Path2Models BMID000000140825: Pentose and glucuronate interconversions
Organism: Selenomonas sputigena (strain ATCC 35185 / DSM 20758 / VPI D19B-28)
3 reactions and 5 genes.
The model assigns no subsystems; reactions are grouped by the KEGG pathway of their KEGG reaction, so a group may be only a fragment of its pathway. Arrows are two-way because the pipeline did not curate directions.

1. D-Ribulose-5-phosphate 3-epimerase (MNXR4653_i), EC 5.1.3.1
   D-xylulose 5-phosphate(2-) ⇌ D-ribulose 5-phosphate(2-)  (intracellular)
   Genes: Selsp_1116 or MetaCyc_GCBU_1146_MONOMER

2. UTP:alpha-D-glucose-1-phosphate uridylyltransferase (MNXR37123_i), EC 2.7.7.9
   H(+) + diphosphate(3-) + UDP-D-glucose(2-) ⇌ H(+) + UTP (3-) + alpha-D-glucose 1-phosphate(2-)  (intracellular)
   Genes: Selsp_1956 or MetaCyc_GCBU_2003_MONOMER

3. UDP-glucose:NAD+ 6-oxidoreductase (MNXR24865_i), EC 1.1.1.22
   H2O + UDP-D-glucose(2-) + 2 NAD(+) ⇌ 3 H(+) + 2 NADH(2-) + UDP-alpha-D-glucuronate(3-)  (intracellular)
   Genes: MetaCyc_GCBU_182_MONOMER